One subsystem of Path2Models BMID000000140503, a genome-scale metabolic model of Novosphingobium aromaticivorans (strain DSM 12444): 34 reactions and 42 genes.
The model assigns no subsystems; reactions are grouped by the KEGG pathway of their KEGG reaction, so a group may be only a fragment of its pathway. Arrows are two-way because the pipeline did not curate directions.

- H2O + D-glyceraldehyde 3-phosphate + L-tryptophan zwitterion ⇌ L-serine + (1S,2R)-1-C-(indol-3-yl)glycerol 3-phosphate(2-) in the intracellular. L-serine hydro-lyase [adding 1-C-(indol-3-yl)glycerol 3-phosphate; L-tryptophan and glyceraldehyde-3-phosphate-forming] (EC 4.2.1.20), encoded by Saro_1301 or Saro_1302 or MetaCyc_GHBU_1318_MONOMER or MetaCyc_GHBU_1319_MONOMER.
- indole + D-glyceraldehyde 3-phosphate ⇌ (1S,2R)-1-C-(indol-3-yl)glycerol 3-phosphate(2-) in the intracellular. (1S,2R)-1-C-(indol-3-yl)glycerol 3-phosphate D-glyceraldehyde-3-phosphate-lyase (EC 4.1.2.8, 4.2.1.20), encoded by Saro_1301 or MetaCyc_GHBU_1318_MONOMER or MetaCyc_GHBU_1319_MONOMER.
- H(+) + 1-(2-carboxylatophenylamino)-1-deoxy-D-ribulose 5-phosphate(3-) ⇌ CO(2) + H2O + (1S,2R)-1-C-(indol-3-yl)glycerol 3-phosphate(2-) in the intracellular. 1-(2-Carboxyphenylamino)-1-deoxy-D-ribulose-5-phosphate carboxy-lyase(cyclizing) (EC 4.1.1.48), encoded by Saro_2024 or MetaCyc_GHBU_2061_MONOMER.
- H(+) + prephenate ⇌ CO(2) + H2O + keto-phenylpyruvate in the intracellular. prephenate hydro-lyase (decarboxylating; phenylpyruvate-forming) (EC 1.3.1.12, 4.2.1.51, 4.2.1.91), encoded by Saro_0467 or MetaCyc_GHBU_472_MONOMER.
- H(+) + L-arogenate(1-) ⇌ CO(2) + H2O + L-phenylalanine in the intracellular. L-arogenate hydro-lyase (decarboxylating; L-phenylalanine-forming) (EC 4.2.1.51, 4.2.1.91), encoded by Saro_0467.
- prephenate + NAD(+) ⇌ NADH(2-) + CO(2) + 3-(4-hydroxyphenyl)pyruvate in the intracellular. Prephenate:NAD+ oxidoreductase(decarboxylating) (EC 1.3.1.12, 1.3.1.43, 1.3.1.52), encoded by Saro_0696 or MetaCyc_GHBU_704_MONOMER.
- 2-oxoglutarate + L-tyrosine zwitterion ⇌ 3-(4-hydroxyphenyl)pyruvate + L-glutamate in the intracellular. L-tyrosine:2-oxoglutarate aminotransferase (EC 2.6.1.1, 2.6.1.5, 2.6.1.57, 2.6.1.9), encoded by Saro_0446 or Saro_0695 or Saro_0792.
- CO(2) + 3-(4-hydroxyphenyl)pyruvate + NADPH ⇌ NADP(+) + prephenate in the intracellular. Prephenate:NADP+ oxidoreductase(decarboxylating) (EC 1.3.1.13, 1.3.1.43), encoded by Saro_0696.
- H(+) + NADPH + 3-Dehydroshikimate ⇌ NADP(+) + shikimate in the intracellular. Shikimate:NADP+ 3-oxidoreductase (EC 1.1.1.25, 1.1.1.282), encoded by Saro_0115 or Saro_1590 or MetaCyc_GHBU_115_MONOMER or MetaCyc_GHBU_1614_MONOMER.
- CO(2) + NADPH + L-tyrosine zwitterion ⇌ NADP(+) + L-arogenate(1-) in the intracellular. L-arogenate:NADP+ oxidoreductase (EC 1.3.1.43, 1.3.1.78, 1.3.1.79), encoded by Saro_0696.
- oxaloacetate + L-arogenate(1-) ⇌ L-aspartate(1-) + prephenate in the intracellular. L-arogenate:2-oxoglutarate aminotransferase (EC 2.6.1.57, 2.6.1.78), encoded by Saro_0792.
- chorismate(2-) ⇌ prephenate in the intracellular. Chorismate pyruvatemutase (EC 5.4.99.5), encoded by Saro_1352 or MetaCyc_GHBU_2284_MONOMER or MetaCyc_GHBU_1372_MONOMER.
- 2-oxoglutarate + L-arogenate(1-) ⇌ prephenate + L-glutamate in the intracellular. L-arogenate:2-oxoglutarate aminotransferase (EC 2.6.1.79), encoded by Saro_0792.
- 2-oxoglutarate + L-phenylalanine ⇌ keto-phenylpyruvate + L-glutamate in the intracellular. L-Phenylalanine:2-oxoglutarate aminotransferase (EC 2.6.1.1, 2.6.1.24, 2.6.1.42, 2.6.1.5, 2.6.1.57, 2.6.1.58, 2.6.1.60, 2.6.1.7, 2.6.1.9), encoded by Saro_0792 or Saro_0695 or Saro_0446 or MetaCyc_GHBU_802_MONOMER.
- H(+) + anthranilate + pyruvate + L-glutamate ⇌ chorismate(2-) + L-glutamine zwitterion in the intracellular. Chorismate pyruvate-lyase (amino-accepting) (EC 4.1.3.27), encoded by Saro_2021 or Saro_2022 or MetaCyc_GHBU_2058_MONOMER or MetaCyc_GHBU_2059_MONOMER.
- chorismate(2-) + phosphate ⇌ 5-O-(1-carboxylatovinyl)-3-phosphonatoshikimate in the intracellular. 5-O-(1-Carboxyvinyl)-3-phosphoshikimate phosphate-lyase (chorismate-forming) (EC 4.2.3.5), encoded by Saro_0009 or MetaCyc_GHBU_9_MONOMER.
- 3-phosphoshikimate + phosphoenolpyruvate ⇌ 5-O-(1-carboxylatovinyl)-3-phosphonatoshikimate + phosphate in the intracellular. Phosphoenolpyruvate:3-phosphoshikimate 5-O-(1-carboxyvinyl)-transferase (EC 2.5.1.19), encoded by Saro_1326 or MetaCyc_GHBU_1343_MONOMER.
- H(+) + anthranilate + H2O + pyruvate ⇌ NH4(+) + chorismate(2-) in the intracellular. chorismate pyruvate-lyase (amino-accepting; anthranilate-forming) (EC 4.1.3.27), encoded by Saro_2021 or Saro_2022.
- H2O + NAD(+) + L-phenylalanine ⇌ H(+) + NADH(2-) + NH4(+) + keto-phenylpyruvate in the intracellular. L-phenylalanine:NAD+ oxidoreductase (deaminating) (EC 1.4.1.20, 1.4.1.9), encoded by Saro_0446 or Saro_0695 or Saro_0792.
- NADH(2-) + CO(2) + L-tyrosine zwitterion ⇌ L-arogenate(1-) + NAD(+) in the intracellular. L-arogenate:NAD+ oxidoreductase (EC 1.3.1.43, 1.3.1.79), encoded by Saro_0696.
- H(+) + NADH(2-) + 3-Dehydroshikimate ⇌ shikimate + NAD(+) in the intracellular. shikimate:NAD+ 3-oxidoreductase (EC 1.1.1.-, 1.1.1.25, 1.1.1.282), encoded by Saro_0115 or Saro_1590.
- H(+) + 3-phosphoshikimate + ADP ⇌ ATP + shikimate in the intracellular. ATP:shikimate 3-phosphotransferase (EC 2.7.1.71), encoded by Saro_1900 or MetaCyc_GHBU_1928_MONOMER.
- 3-Dehydroshikimate + pyrroloquinoline quinol(3-) ⇌ pyrroloquinoline quinone + shikimate in the intracellular. Shikimate:pyrroloquinoline-quinone 3-oxidoreductase (EC 1.1.5.8, 1.1.99.25), encoded by Saro_0115 or Saro_1590.
- H2O + dioxygen + L-phenylalanine ⇌ NH4(+) + keto-phenylpyruvate + hydrogen peroxide in the intracellular. L-Phenylalanine:oxygen oxidoreductase (deaminating) (EC 1.4.3.2), encoded by Saro_0446 or Saro_0695 or Saro_0792.
- H(+) + H2O + dioxygen + L-tyrosine zwitterion ⇌ H(+) + NH4(+) + 3-(4-hydroxyphenyl)pyruvate + hydrogen peroxide in the intracellular. L-Tyrosine:oxygen oxidoreductase (deaminating) (EC 1.4.3.2), encoded by Saro_0446 or Saro_0695 or Saro_0792.
- pyruvate + L-tyrosine zwitterion ⇌ 3-(4-hydroxyphenyl)pyruvate + L-alanine zwitterion in the intracellular. L-tyrosine:pyruvate aminotransferase (EC 2.6.1.58), encoded by Saro_0446 or Saro_0695 or Saro_0792.
- pyruvate + L-phenylalanine ⇌ keto-phenylpyruvate + L-alanine zwitterion in the intracellular. L-phenylalanine:pyruvate aminotransferase (EC 2.6.1.58), encoded by Saro_0446 or Saro_0695 or Saro_0792.
- 5,6,7,8-tetrahydrobiopterin + dioxygen + L-phenylalanine ⇌ H2O + D-erythro-7,8-dihydrobiopterin + L-tyrosine zwitterion in the intracellular. L-Phenylalanine,tetrahydrobiopterin:oxygen oxidoreductase (4-hydroxylating) (EC 1.14.16.1), encoded by Saro_3187.
- H2O + L-tryptophan zwitterion ⇌ indole + L-serine in the intracellular. L-serine hydro-lyase (adding indole; L-tryptophan-forming) (EC 4.2.1.122, 4.2.1.20), encoded by Saro_1302 or Saro_1301 or MetaCyc_GHBU_1318_MONOMER or MetaCyc_GHBU_1319_MONOMER.
- H2O + D-erythrose 4-phosphate(2-) + phosphoenolpyruvate ⇌ 7-phospho-2-dehydro-3-deoxy-D-arabino-heptonate + phosphate in the intracellular. Phosphoenolpyruvate:D-erythrose-4-phosphate C-(1-carboxyvinyl)transferase (phosphate hydrolysing, 2-carboxy-2-oxoethyl-forming) (EC 2.5.1.54, 4.1.2.15), encoded by Saro_0991 or MetaCyc_GHBU_1004_MONOMER.
- (-)-3-dehydroquinate + phosphate ⇌ 7-phospho-2-dehydro-3-deoxy-D-arabino-heptonate in the intracellular. 2-Dehydro-3-deoxy-D-arabino-heptonate 7-phosphate phosphate-lyase (cyclyzing) (EC 4.2.3.4, 4.6.1.3), encoded by Saro_1899 or MetaCyc_GHBU_1927_MONOMER.
- anthranilate + 5-phosphoribosyl diphosphate ⇌ diphosphate(3-) + N-(5-phosphonato-beta-D-ribosyl)anthranilate in the intracellular. N-(5-Phospho-D-ribosyl)anthranilate:pyrophosphate phosphoribosyl-transferase (EC 2.4.2.18), encoded by Saro_2023 or MetaCyc_GHBU_2060_MONOMER.
- N-(5-phosphonato-beta-D-ribosyl)anthranilate ⇌ 1-(2-carboxylatophenylamino)-1-deoxy-D-ribulose 5-phosphate(3-) in the intracellular. N-(5-Phospho-beta-D-ribosyl)anthranilate ketol-isomerase (EC 5.3.1.24), encoded by Saro_1304 or MetaCyc_GHBU_1321_MONOMER.
- H2O + 3-Dehydroshikimate ⇌ (-)-3-dehydroquinate in the intracellular. 3-Dehydroquinate hydro-lyase (EC 4.2.1.10), encoded by Saro_2077 or MetaCyc_GHBU_2115_MONOMER.

Genes: Saro_1301, Saro_1302, MetaCyc_GHBU_1318_MONOMER, MetaCyc_GHBU_1319_MONOMER, Saro_0446, Saro_0695, Saro_0792, MetaCyc_GHBU_802_MONOMER, Saro_3187, Saro_0991, MetaCyc_GHBU_1004_MONOMER, Saro_0009, MetaCyc_GHBU_9_MONOMER, Saro_2024, MetaCyc_GHBU_2061_MONOMER, Saro_1304, MetaCyc_GHBU_1321_MONOMER, Saro_2023, MetaCyc_GHBU_2060_MONOMER, Saro_2021, Saro_2022, MetaCyc_GHBU_2058_MONOMER, MetaCyc_GHBU_2059_MONOMER, Saro_1352, MetaCyc_GHBU_2284_MONOMER, MetaCyc_GHBU_1372_MONOMER, Saro_0467, MetaCyc_GHBU_472_MONOMER, Saro_0696, MetaCyc_GHBU_704_MONOMER, Saro_1326, MetaCyc_GHBU_1343_MONOMER, Saro_1900, MetaCyc_GHBU_1928_MONOMER, Saro_0115, Saro_1590, MetaCyc_GHBU_115_MONOMER, MetaCyc_GHBU_1614_MONOMER, Saro_2077, MetaCyc_GHBU_2115_MONOMER, Saro_1899, MetaCyc_GHBU_1927_MONOMER

Subsystem: Phenylalanine, tyrosine and tryptophan biosynthesis